One subsystem of Gut microbiome atlas model msp_0256, a genome-scale metabolic model of Bacteroides sp. CAG:462 & sp. Marseille-P3684 (metagenomic species pangenome msp_0256): 4 reactions.
The model file names no subsystems; reactions are grouped by the subsystem or pathway that their identifiers have in BiGG, VMH, KEGG or MetaCyc, so a group may be only a fragment of its pathway.

1. Selenomethionine methanethiol-lyase (deaminating), EC 4.4.1.11
   H2O + Selenomethionine <=> NH3 + 2-Oxobutyrate + Methaneselenol  (cytosol)

2. ATP:sulfate adenylyltransferase, EC 2.7.7.4
   ATP + Selenate <=> PPi + Adenylylselenate  (cytosol)

3. Selenocystathionine L-homocysteine-lyase (deaminating), EC 4.4.1.8
   H2O + Selenocystathionine => NH3 + Pyruvate + Selenohomocysteine  (cytosol)

4. Hydrogen selenide:NADP+ oxidoreductase, EC 1.8.1.-
   3 NADPH + 3 H+ + Selenite => 3 H2O + 3 NADP + Selenide  (cytosol)

Subsystem: Selenocompound metabolism